One subsystem of Path2Models BMID000000140609, a genome-scale metabolic model of Corynebacterium kroppenstedtii (strain DSM 44385 / CCUG 35717): 10 reactions and 10 genes.
The model assigns no subsystems; reactions are grouped by the KEGG pathway of their KEGG reaction, so a group may be only a fragment of its pathway. Arrows are two-way because the pipeline did not curate directions.

- H(+) + AMP + Holo-[carboxylase] <-> biotinyl-5'-AMP + Apo-[carboxylase] in the intracellular. Biotinyl-5'-AMP:apo-[carboxylase] ligase (AMP-forming) (EC 6.3.4.10, 6.3.4.11, 6.3.4.15, 6.3.4.9), encoded by CKROP_RS07560. KEGG R05145.
- H(+) + ATP + biotin <-> diphosphate(3-) + biotinyl-5'-AMP in the intracellular. biotin:CoA ligase (AMP-forming) (EC 6.2.1.11, 6.3.4.10, 6.3.4.11, 6.3.4.15, 6.3.4.9), encoded by CKROP_RS07560. KEGG R01074.
- diphosphate(3-) + AMP + pimeloyl-CoA(5-) <-> CoA + pimelate(2-) + ATP in the intracellular. 6-Carboxyhyxanoate:CoA ligase (AMP-forming) (EC 6.2.1.14), encoded by MetaCyc_GI7D_1492_MONOMER. KEGG R03209.
- 2 H(+) + dethiobiotin(1-) + 2 S-adenosyl-L-methionine + 2 e(-) + a sulfur acceptor <-> biotin + 2 5'-deoxyadenosine + 2 L-methionine zwitterion in the intracellular. dethiobiotin:sulfur sulfurtransferase (EC 2.8.1.6), encoded by bioB. KEGG R01078.
- 3 H(+) + dethiobiotin(1-) + ADP + phosphate <-> 7,8-diaminononanoate cation + CO(2) + ATP in the intracellular. 7,8-Diaminononanoate:carbon-dioxide cyclo-ligase (EC 6.3.3.3), encoded by bioD or MetaCyc_GI7D_851_MONOMER. KEGG R03182.
- H(+) + L-alanine zwitterion + pimeloyl-CoA(5-) <-> 8-amino-7-oxononanoic acid zwitterion + CoA + CO(2) in the intracellular. 6-Carboxyhexanoyl-CoA:L-alanine C-carboxyhexanoyltransferase (decarboxylating) (EC 2.3.1.47), encoded by CKROP_RS07455 or MetaCyc_GI7D_1492_MONOMER. KEGG R03210.
- 8-amino-7-oxononanoic acid zwitterion + S-adenosyl-L-methionine <-> 7,8-diaminononanoate cation + S-adenosyl-4-methylthio-2-oxobutanoate in the intracellular. S-Adenosyl-L-methionine:8-amino-7-oxononanoate aminotransferase (EC 2.6.1.62), encoded by CKROP_RS04235 or MetaCyc_GI7D_850_MONOMER. KEGG R03231.
- 8-amino-7-oxononanoic acid zwitterion + CO(2) + holo-[acyl-carrier protein] <-> Pimelyl-[acyl-carrier protein] + L-alanine zwitterion in the intracellular. RXN-11484.c (EC 2.3.1.47), encoded by CKROP_RS07455. KEGG R10124.
- H(+) + NADPH + 3-Ketoglutaryl-[acp] methyl ester <-> NADP(+) + 3-Hydroxyglutaryl-[acp] methyl ester in the intracellular. 3-hydroxyglutaryl-[acp]-methyl-ester:NADP+ oxidoreductase (EC 1.1.1.100), encoded by CKROP_RS04015 or CKROP_RS08490. KEGG R10116.
- H(+) + NADPH + 3-Ketopimeloyl-[acp] methyl ester <-> NADP(+) + 3-Hydroxypimeloyl-[acp] methyl ester in the intracellular. 3-hydroxypimeloyl-[acp]-methyl-ester:NADP+ oxidoreductase (EC 1.1.1.100), encoded by CKROP_RS04015 or CKROP_RS08490. KEGG R10120.

Genes: CKROP_RS07560, bioB, bioD, MetaCyc_GI7D_851_MONOMER, CKROP_RS04235, MetaCyc_GI7D_850_MONOMER, CKROP_RS07455, MetaCyc_GI7D_1492_MONOMER, CKROP_RS04015, CKROP_RS08490

Subsystem: Biotin metabolism